One subsystem of Lactobacillus plantarum IPLA88 (Tjmoutinho/Lactobacillus), a genome-scale metabolic model of Lactiplantibacillus plantarum IPLA88: 3 reactions and 3 genes.
The model file names no subsystems; reactions are grouped by the subsystem or pathway that their identifiers have in BiGG, VMH, KEGG or MetaCyc, so a group may be only a fragment of its pathway.

- CTP + Ciliatine <-> PPi + H+ + CMPciliatine in the cytosol. CTP:ethanolamine-phosphate cytidylyltransferase (EC 2.7.7.14), encoded by 1328309_._5_._peg_._888.
- Pyruvate + Ciliatine <-> L-Alanine + Phosphonoacetaldehyde in the cytosol. (2-Aminoethyl)phosphonate:pyruvate aminotransferase (EC 2.6.1.37), encoded by 1328309_._5_._peg_._39.
- H2O + Phosphonoacetaldehyde -> Phosphate + H+ + Acetaldehyde in the cytosol. 2-Phosphonoacetaldehyde phosphonohydrolase (EC 3.11.1.1), encoded by 1328309_._5_._peg_._40.

Subsystem: Phosphonate and phosphinate metabolism